One subsystem of SRR9220567.asm1 (Gibbons-Lab/2021_microbiome_course_data), a genome-scale metabolic model of an organism or community that the file does not name: 10 reactions and 8 genes.
The model file names no subsystems; reactions are grouped by the subsystem or pathway that their identifiers have in BiGG, VMH, KEGG or MetaCyc, so a group may be only a fragment of its pathway.

reaction | equation | compartment | EC | gene rule | PMID
6-phospho-beta-galactosidase | H2O + Lactose-6-phosphate <=> D-Galactose 6-phosphate + Beta-D-Glucose | cytosol | - | k141_219_44 | -
ATP D-glucose 6-phosphotransferase | ATP + Beta-D-Glucose => ADP + Beta D glucose 6 phosphate + H+ | cytosol | - | k141_285_71 | -
Arbutin 6-phosphate glucohydrolase | Arbutin 6-phosphate + H2O => Beta D glucose 6 phosphate + Hydroquinone | cytosol | - | k141_292_38 | -
Acetate CoA ligase AMP-forming | Acetate + ATP => Acetyl adenylate + Diphosphate | cytosol | - | k141_152_158 | -
Acetyl adenylate CoA ligase AMP-forming | Acetyl adenylate + CoA <=> Acetyl-CoA + AMP | cytosol | - | k141_152_158 | -
Hexokinase (D-glucose:ATP) | ATP + D-Glucose => ADP + D-Glucose 6-phosphate + H+ | cytosol | - | k141_285_71 | -
Hexokinase (D-fructose:ATP) | ATP + D-Fructose => ADP + D-Fructose 6-phosphate + H+ | cytosol | - | k141_223_108 | -
NAD synthase (nh3) | ATP + Deamino-NAD+ + Ammonium => AMP + NAD+ + Diphosphate + H+ | cytosol | - | k141_283_69 | -
Ribokinase reversible | ATP + D-Ribose => ADP + Alpha-D-Ribose 5-phosphate + H+ | cytosol | - | k141_280_25 | -
Tagatose-6-phosphate kinase | ATP + D-Tagatose 6-phosphate => ADP + D-Tagatose 1,6-biphosphate + H+ | cytosol | - | k141_223_106 | -

Subsystem: Carbohydrate Metabolism